Phenylalanine metabolism in Streptococcus oralis (strain Uo5)
Subsystem of Path2Models BMID000000140994, a genome-scale metabolic model of Streptococcus oralis (strain Uo5). It holds 9 reactions and 8 genes.
The model assigns no subsystems; reactions are grouped by the KEGG pathway of their KEGG reaction, so a group may be only a fragment of its pathway. Arrows are two-way because the pipeline did not curate directions.

1. acetaldehyde:NAD+ oxidoreductase (CoA-acetylating), EC 1.2.1.10
   H(+) + NADH(2-) + acetyl-CoA(4-) <-> CoA + acetaldehyde + NAD(+)  (intracellular)
   Genes: SOR_0187 or MetaCyc_GH8G_187_MONOMER
   KEGG R00228

2. Phenylethylalcohol:NAD+ oxidoreductase, EC 1.1.1.1, 1.1.1.90
   H(+) + NADH(2-) + phenylacetaldehyde <-> 2-phenylethanol + NAD(+)  (intracellular)
   Genes: MetaCyc_GH8G_1098_MONOMER or MetaCyc_GH8G_1794_MONOMER or MetaCyc_GH8G_187_MONOMER
   KEGG R02611

3. (S)-3-hydroxyacyl-CoA:NAD+ oxidoreductase, EC 1.1.1.157, 1.1.1.35
   H(+) + NADH(2-) + 3-oxoadipyl-CoA(5-) <-> 3-hydroxyadipyl-CoA + NAD(+)  (intracellular)
   KEGG R06941

4. 2-oxepin-2(3H)-ylideneacetyl-CoA hydrolyase, EC 3.7.1.16
   H2O + oxepin-CoA <-> 3-oxo-5,6-dehydrosuberyl-CoA semialdehyde  (intracellular)
   KEGG R09836

5. 3-oxo-5,6-dehydrosuberyl-CoA semialdehyde:NADP+ oxidoreductase, EC 1.17.1.7
   H2O + 3-oxo-5,6-dehydrosuberyl-CoA semialdehyde + NADP(+) <-> 2 H(+) + 3-oxo-5,6-dehydrosuberyl-CoA + NADPH  (intracellular)
   KEGG R09820

6. 2-(1,2-epoxy-1,2-dihydrophenyl)acetyl-CoA isomerase, EC 5.3.3.18
   oxepin-CoA <-> 2-(1,2-epoxy-1,2-dihydrophenyl)acetyl-CoA  (intracellular)
   Genes: MetaCyc_GH8G_1609_MONOMER
   KEGG R09837

7. phenylacetyl-CoA:oxygen oxidoreductase (1,2-epoxidizing), EC 1.14.13.149
   H2O + 2-(1,2-epoxy-1,2-dihydrophenyl)acetyl-CoA + NADP(+) <-> H(+) + dioxygen + phenylacetyl-CoA(4-) + NADPH  (intracellular)
   KEGG R09838

8. Phenylacetate:CoA ligase, EC 6.2.1.-, 6.2.1.30
   diphosphate(3-) + AMP + phenylacetyl-CoA(4-) <-> CoA + ATP + phenylacetate  (intracellular)
   KEGG R02539

9. L-Phenylalanine:2-oxoglutarate aminotransferase, EC 2.6.1.1, 2.6.1.24, 2.6.1.42, 2.6.1.5, 2.6.1.57, 2.6.1.58, 2.6.1.60, 2.6.1.7, 2.6.1.9
   2-oxoglutarate + L-phenylalanine <-> keto-phenylpyruvate + L-glutamate  (intracellular)
   Genes: MetaCyc_GH8G_663_MONOMER or MetaCyc_GH8G_32_MONOMER or MetaCyc_GH8G_639_MONOMER
   KEGG R00694